P3_G6 (Mvgnu/glyclact): Histidine metabolism
Organism: an organism or community that the file does not name
13 reactions and 18 genes.
The model file names no subsystems; reactions are grouped by the subsystem or pathway that their identifiers have in BiGG, VMH, KEGG or MetaCyc, so a group may be only a fragment of its pathway.

1. Phosphoribosylpyrophosphate synthetase, EC 2.7.6.1
   ATP + Alpha-D-Ribose 5-phosphate <-> AMP + H+ + 5-Phospho-alpha-D-ribose 1-diphosphate  (cytosol)
   Genes: ACHFPADA_00924
   MetaNetX MNXR103215

2. ATP phosphoribosyltransferase, EC 2.4.2.17
   ATP + 5-Phospho-alpha-D-ribose 1-diphosphate -> Diphosphate + 1-(5-Phosphoribosyl)-ATP  (cytosol)
   Genes: ACHFPADA_01516
   Rhea 18473, 18474; KEGG R01071; MetaNetX MNXR96132

3. Phosphoribosyl-ATP pyrophosphatase, EC 3.6.1.31
   H2O + 1-(5-Phosphoribosyl)-ATP -> H+ + Diphosphate + 1-(5-Phosphoribosyl)-AMP  (cytosol)
   Genes: ACHFPADA_01515
   Rhea 22828, 22829; KEGG R04035; MetaNetX MNXR103155

4. Phosphoribosyl-AMP cyclohydrolase, EC 3.5.4.19
   H2O + 1-(5-Phosphoribosyl)-AMP -> 1-(5-Phosphoribosyl)-5-[(5-phosphoribosylamino)methylideneamino]imidazole-4-carboxamide  (cytosol)
   Genes: ACHFPADA_01518
   Rhea 20049, 20050; KEGG R04037; MetaNetX MNXR103154

5. 1-(5-phosphoribosyl)-5-[(5-phosphoribosylamino)methylideneamino)imidazole-4-carboxamide isomerase, EC 5.3.1.16
   1-(5-Phosphoribosyl)-5-[(5-phosphoribosylamino)methylideneamino]imidazole-4-carboxamide <-> 5-[(5-phospho-1-deoxyribulos-1-ylamino)methylideneamino]-1-(5-phosphoribosyl)imidazole-4-carboxamide  (cytosol)
   Genes: ACHFPADA_01037
   Rhea 15469, 15470; KEGG R04640; MetaNetX MNXR103169

6. Imidazole-glycerol-3-phosphate synthase, EC 2.4.2.-, 4.1.3.-
   L-Glutamine + 5-[(5-phospho-1-deoxyribulos-1-ylamino)methylideneamino]-1-(5-phosphoribosyl)imidazole-4-carboxamide -> 5-Amino-1-(5-Phospho-D-ribosyl)imidazole-4-carboxamide + D-erythro-1-(Imidazol-4-yl)glycerol 3-phosphate + L-Glutamate + H+  (cytosol)
   Genes: ACHFPADA_03094 or ACHFPADA_03095 or (ACHFPADA_01036 and ACHFPADA_01517) or (ACHFPADA_03094 and ACHFPADA_03095)
   Rhea 24793, 24794; KEGG R04558; MetaNetX MNXR100811

7. Imidazoleglycerol-phosphate dehydratase, EC 4.2.1.19
   D-erythro-1-(Imidazol-4-yl)glycerol 3-phosphate -> H2O + 3-(Imidazol-4-yl)-2-oxopropyl phosphate  (cytosol)
   Genes: ACHFPADA_01035
   Rhea 11040, 11041; KEGG R03457; MetaNetX MNXR100813

8. Histidinol-phosphate transaminase, EC 2.6.1.9
   L-Glutamate + 3-(Imidazol-4-yl)-2-oxopropyl phosphate -> 2-Oxoglutarate + L-Histidinol phosphate  (cytosol)
   Genes: ACHFPADA_00859 or ACHFPADA_01034
   Rhea 23744, 23745; KEGG R03243; MetaNetX MNXR95852

9. Histidinol-phosphatase, EC 3.1.3.15
   H2O + L-Histidinol phosphate -> L-Histidinol + Phosphate  (cytosol)
   Genes: ACHFPADA_01035 or ACHFPADA_02347
   Rhea 14465, 14466; KEGG R03013; MetaNetX MNXR100642

10. Histidinol dehydrogenase, EC 1.1.1.23
   H2O + L-Histidinol + 2 NAD+ -> 3 H+ + L-Histidine + 2 NADH  (cytosol)
   Genes: ACHFPADA_01159
   Rhea 20641, 20642; KEGG R01158; MetaNetX MNXR100587

11. Histidase r, EC 4.3.1.3
   L-Histidine -> Ammonium + Urocanate  (cytosol)
   Genes: ACHFPADA_03760
   Rhea 21232, 21233; KEGG R01168; MetaNetX MNXR100639

12. Urocanase, EC 4.2.1.49
   H2O + Urocanate -> 4-Imidazolone-5-propanoate  (cytosol)
   Genes: ACHFPADA_03759
   Rhea 13101, 13102; KEGG R02914; MetaNetX MNXR105150

13. Imidazolonepropionase, EC 3.5.2.7
   4-Imidazolone-5-propanoate + H2O -> N-Formimidoyl-L-glutamate  (cytosol)
   Genes: ACHFPADA_00010 or ACHFPADA_03758
   Rhea 23660, 23661; KEGG R02288; MetaNetX MNXR100896

Genes: ACHFPADA_01516, ACHFPADA_03760, ACHFPADA_01159, ACHFPADA_01035, ACHFPADA_02347, ACHFPADA_00859, ACHFPADA_01034, ACHFPADA_03094, ACHFPADA_03095, ACHFPADA_01036, ACHFPADA_01517, ACHFPADA_00010, ACHFPADA_03758, ACHFPADA_01518, ACHFPADA_01515, ACHFPADA_01037, ACHFPADA_00924, ACHFPADA_03759